One subsystem of KBase model GCF_001610975.1, a genome-scale metabolic model of Sphingopyxis terrae subsp. terrae NBRC 15098: 7 reactions and 9 genes.
The model file names no subsystems; reactions are grouped by the subsystem or pathway that their identifiers have in BiGG, VMH, KEGG or MetaCyc, so a group may be only a fragment of its pathway.

- H2O + H+ + 2-Phenylacetamide <-> NH3 + PACT in the cytosol. 2-phenylacetamide amidohydrolase (EC 3.5.1.4), encoded by AOA14_RS02165.
- O2 + L-Phenylalanine + Tetrahydrobiopterin -> H2O + L-Tyrosine + Dihydrobiopterin in the cytosol. L-Phenylalanine,tetrahydrobiopterin:oxygen oxidoreductase (4-hydroxylating) (EC 1.14.16.1), encoded by AOA14_RS05335.
- NAD + 4 H+ + (3S)-3-Hydroxyadipyl-CoA <-> NADH + 3-Oxoadipyl-CoA in the cytosol. (S)-3-hydroxyacyl-CoA:NAD+ oxidoreductase (EC 1.1.1.157, 1.1.1.35), encoded by AOA14_RS09925 and AOA14_RS09810.
- Pyruvate + Acetaldehyde <-> 4-Hydroxy-2-oxovalerate in the cytosol. 4-hydroxy-2-oxopentanoate pyruvate-lyase (acetaldehyde-forming) (EC 4.1.3.39), encoded by AOA14_RS03850.
- H2O + Oxopent-4-enoate -> 4-Hydroxy-2-oxovalerate in the cytosol. 2-oxopent-4-enoate hydratase (EC 4.2.1.80), encoded by AOA14_RS10825 and AOA14_RS03860.
- 2-Oxoglutarate + L-Phenylalanine <-> L-Glutamate + Phenylpyruvate in the cytosol. L-Phenylalanine:2-oxoglutarate aminotransferase (EC 2.6.1.1, 2.6.1.5, 2.6.1.57), encoded by AOA14_RS07540.
- O2 + Phenylpyruvate -> CO2 + 2-Hydroxyphenylacetate in the cytosol. Phenylpyruvate:oxygen oxidoreductase (hydroxylating,decarboxylating) (EC 1.13.11.27), encoded by AOA14_RS08930.

Subsystem: Phenylalanine metabolism